One subsystem of AGORA2 Parascardovia denticolens DSM 10105 JCM 12538, a genome-scale metabolic model of Parascardovia denticolens DSM 10105 JCM 12538, version 2.01: 18 reactions and 8 genes.
Reactions are grouped by the subsystem they have in other AGORA2 strains.

1. dihydroneopterin aldolase, EC 4.1.2.25
   Dihydroneopterin -> 2-Amino-4-hydroxy-6-hydroxymethyl-7,8-dihydropteridine + glycolaldehyde  (cytoplasm)
   Genes: PSDT_RS05685
   MetaNetX MNXR1567

2. dihydropteroate synthase, EC 2.5.1.15
   2-Amino-4-hydroxy-6-hydroxymethyl-7,8-dihydropteridine + 4-Aminobenzoate -> Dihydropteroate + Water  (cytoplasm)
   Genes: PSDT_RS05690
   MetaNetX MNXR1587

3. dihydrofolate synthase, EC 6.3.2.12
   ATP + Dihydropteroate + L-glutamate -> ADP + 7,8-Dihydrofolate + proton + hydrogenphosphate  (cytoplasm)
   Genes: PSDT_RS03290 and PSDT_RS03290
   MetaNetX MNXR32670

4. dihydrofolate reductase, EC 1.5.1.3
   7,8-Dihydrofolate + Nicotinamide adenine dinucleotide phosphate <-> Folate + Nicotinamide adenine dinucleotide phosphate - reduced  (cytoplasm)
   Genes: PSDT_RS05760
   MetaNetX MNXR2269

5. Dihydrofolate Reductase, EC 1.5.1.3
   7,8-Dihydrofolate + proton + Nicotinamide adenine dinucleotide phosphate - reduced <-> Nicotinamide adenine dinucleotide phosphate + 5,6,7,8-Tetrahydrofolate  (cytoplasm)
   Genes: PSDT_RS05760
   Rhea 15012; KEGG R00939; MetaNetX MNXR97401

6. TetrahydrofolateL-glutamate gamma-ligase (ADP-forming), EC 6.3.2.17
   ATP + L-glutamate + 5,6,7,8-Tetrahydrofolate -> ADP + proton + hydrogenphosphate + Tetrahydrofolyl-[Glu](2)  (cytoplasm)
   Genes: PSDT_RS03290 and PSDT_RS03290
   MetaNetX MNXR82872

7. Formate-Tetrahydrofolate Ligase, EC 6.3.2.17
   ATP + Formate + 5,6,7,8-Tetrahydrofolate -> 10-Formyltetrahydrofolate + ADP + hydrogenphosphate  (cytoplasm)
   Genes: PSDT_RS00690
   MetaNetX MNXR2319

8. Folylpolyglutamate Synthetase (10Fthf), EC 6.3.2.17
   10-Formyltetrahydrofolate + ATP + 4 L-glutamate -> 10-formyltetrahydrofolate-[Glu](5) + ADP + 3 Water + proton + hydrogenphosphate  (cytoplasm)
   Genes: PSDT_RS03290 and PSDT_RS03290
   MetaNetX MNXR81305

9. Methenyltetrahydrofolate Cyclohydrolase, EC 3.5.4.9
   Water + 5,10-Methenyltetrahydrofolate <-> 10-Formyltetrahydrofolate + proton  (cytoplasm)
   Genes: PSDT_RS00690 or (PSDT_RS04765 and PSDT_RS04765)
   Rhea 23703; KEGG R01655; MetaNetX MNXR101748

10. 2-amino-4-hydroxy-6-hydroxymethyldihydropteridine diphosphokinase, EC 2.7.6.3
   2-Amino-4-hydroxy-6-hydroxymethyl-7,8-dihydropteridine + ATP -> 2-Amino-4-hydroxy-6-hydroxymethyl-7,8-dihydropteridine diphosphate + AMP + proton  (cytoplasm)
   Genes: PSDT_RS05685
   MetaNetX MNXR55638

11. dihydropteroate synthase, EC 2.5.1.15
   2-Amino-4-hydroxy-6-hydroxymethyl-7,8-dihydropteridine diphosphate + 4-Aminobenzoate -> Dihydropteroate + Diphosphate  (cytoplasm)
   Genes: PSDT_RS05690
   MetaNetX MNXR69004

12. 5-Formethyltetrahydrofolate Cyclo-Ligase, EC 6.3.3.2
   5-formyltetrahydrofolate(2-) + ATP -> ADP + 5,10-Methenyltetrahydrofolate + hydrogenphosphate  (cytoplasm)
   Genes: PSDT_RS06330
   Rhea 10491; KEGG R02301; MetaNetX MNXR99668

13. Methylenetetrahydrofolate Dehydrogenase (NADP), EC 1.5.1.5
   5,10-Methylenetetrahydrofolate + Nicotinamide adenine dinucleotide phosphate <-> 5,10-Methenyltetrahydrofolate + Nicotinamide adenine dinucleotide phosphate - reduced  (cytoplasm)
   Genes: PSDT_RS04765 and PSDT_RS04765
   Rhea 22815; KEGG R01220; MetaNetX MNXR101749

14. GTP 7, 8-8, 9-Dihydrolase, EC 3.5.4.16
   GTP + Water -> Formamidopyrimidine nucleoside triphosphate  (cytoplasm)
   Genes: PSDT_RS05695
   MetaNetX MNXR2834

15. Formamidopyrimidine Nucleoside Triphosphate 7, 8-8, 9-Dihydrolase, EC 3.5.4.16
   Formamidopyrimidine nucleoside triphosphate + Water -> 2,5-Diaminopyrimidine nucleoside triphosphate + Formate + proton  (cytoplasm)
   Genes: PSDT_RS05695
   MetaNetX MNXR85297

16. GTP 7, 8-8, 9-Dihydrolase, EC 3.5.4.16
   2,5-Diaminopyrimidine nucleoside triphosphate -> 2,5-Diamino-6-(5-triphosphoryl-3,4-trihydroxy-2-oxopentyl)- amino-4-oxopyrimidine  (cytoplasm)
   Genes: PSDT_RS05695
   MetaNetX MNXR74388

17. 2-Amino-4-Hydroxy-6- (Erythro-1, 2, 3-Trihydroxypropyl) Dihydropteridine Triphosphate 7, 8-8, 9-Dihydrolase, EC 3.5.4.16
   7,8-dihydroneopterin 3-triphosphate(4-) + Water -> 2,5-Diamino-6-(5-triphosphoryl-3,4-trihydroxy-2-oxopentyl)- amino-4-oxopyrimidine  (cytoplasm)
   Genes: PSDT_RS05695
   MetaNetX MNXR74304

18. 5-Methyltetrahydrofolate:NAD+ Oxidoreductase / Ec:1.5.1.20
   5-Methyltetrahydrofolate + Nicotinamide adenine dinucleotide <-> 2 proton + 5,10-Methylenetetrahydrofolate + Nicotinamide adenine dinucleotide - reduced  (cytoplasm)
   MetaNetX MNXR3644

Genes: PSDT_RS05760, PSDT_RS03290, PSDT_RS05685, PSDT_RS05690, PSDT_RS06330, PSDT_RS00690, PSDT_RS04765, PSDT_RS05695

Subsystem: Folate metabolism